Histidine metabolism in an organism or community that the file does not name
Subsystem of S14_minglc_871_04-11-2021 (andreas-wagner-uzh/community-assembly-2022), a genome-scale metabolic model of an organism or community that the file does not name. It holds 9 reactions.
The model file names no subsystems; reactions are grouped by the subsystem or pathway that their identifiers have in BiGG, VMH, KEGG or MetaCyc, so a group may be only a fragment of its pathway.

reaction | equation | compartment | EC | gene rule | PMID
N-Formimino-L-aspartate iminohydrolase | H2O + N-Formimino-L-aspartate -> NH3 + N-Formyl-L-aspartate | cytosol | - | - | -
N-Formyl-L-aspartate amidohydrolase | H2O + N-Formyl-L-aspartate -> L-Aspartate + for | cytosol | - | - | -
Nalpha-(beta-alanyl)-L-histidine hydrolase | H2O + Carnosine -> ala-B + L-Histidine | cytosol | - | - | -
L-Histidine carboxy-lyase | L-Histidine -> CO2 + Histamine | cytosol | - | - | -
1H-Imidazole-4-ethanamine:oxygen oxidoreductase (deaminating) | H2O + O2 + Histamine -> NH3 + H2O2 + Imidazole acetaldehyde | cytosol | - | - | -
L-Histidinal:NAD+ oxidoreductase | H2O + NAD + L-Histidinal -> NADH + H+ + L-Histidine | cytosol | - | - | -
4-imidazolone-5-propanoate amidohydrolase | H2O + 4-Imidazolone-5-propanoate -> N-Formimino-L-glutamate | cytosol | - | - | -
5-Formiminotetrahydrofolate:L-glutamate N-formiminotransferase | L-Glutamate + 5-Formiminotetrahydrofolate <-> Tetrahydrofolate + N-Formimino-L-glutamate | cytosol | - | - | -
rxn03328 | Imidazole pyruvate -> CO2 + Imidazole acetaldehyde | cytosol | - | - | -